One subsystem of AGORA2 Escherichia coli KTE95, a genome-scale metabolic model of Escherichia coli KTE95, version 2.01: 23 reactions and 31 genes.

reaction | equation | compartment | EC | gene rule | PMID
Carbamoyl-Phosphate Synthase (Glutamine-Hydrolysing) | 2 ATP + L-glutamine + H2O + Bicarbonate → 2 ADP + Carbamoyl phosphate + L-glutamate + 2 H+ + phosphate | cytosol | 6.3.5.5 | WGY_RS22910 and (WGY_RS22905 or WP_001126357.1) | -
aspartate carbamoyltransferase | L-aspartate + Carbamoyl phosphate → N-Carbamoyl-L-aspartate + H+ + phosphate | cytosol | 2.1.3.2 | WGY_RS00950 or WGY_RS00955 | -
Dihydroorotase | (S)-dihydroorotate + H2O ⇌ N-Carbamoyl-L-aspartate + H+ | cytosol | 3.5.2.3 | WGY_RS17500 or WP_000126528.1 | -
CTP Synthase (Glutamine) | ATP + L-glutamine + H2O + UTP → ADP + CTP + L-glutamate + 2 H+ + phosphate | cytosol | 6.3.4.2 | WGY_RS08275 or (WGY_RS06360 or WP_000207680.1) | -
dihydoorotic acid dehydrogenase (quinone8) | (S)-dihydroorotate + Ubiquinone-8 → Orotate + Ubiquinol-8 | cytosol | 1.3.5.2 | WGY_RS18025 | -
Orotidine-5-phosphate pyrophosphate phosphoribosyltransferase | Orotate + 5-Phospho-alpha-D-ribose 1-diphosphate → Orotidine 5-phosphate + Diphosphate | cytosol | 2.4.2.10 | (WP_000806177.1 or WGY_RS04035) or (WP_000334221.1 or WGY_RS11035) | -
Orotidine-5-Phosphate Decarboxylase | H+ + Orotidine 5-phosphate → CO2 + UMP | cytosol | 4.1.1.23 | WGY_RS16280 or WP_000176265.1 | -
dihydroorotic acid (menaquinone-8) | (S)-dihydroorotate + Menaquinone 8 → Menaquinol 8 + Orotate | cytosol | 1.3.5.2 | WGY_RS18025 | -
Uridine Kinase (ATP:Uridine) | ATP + Uridine → ADP + H+ + UMP | cytosol | 2.7.1.213, 2.7.1.48 | WGY_RS12425 or WP_001295424.1 or (WP_000808352.1 or WGY_RS08170) | -
cytidine kinase (dCTP:Cytidine) | Cytidine + dCTP → CMP + dCDP + H+ | cytosol | 2.7.1.48 | WGY_RS12425 or (WGY_RS08170 or WP_000808352.1) | -
cytidine kinase (dUTP:Cytidine) | Cytidine + dUTP → CMP + dUDP + H+ | cytosol | 2.7.1.48 | WGY_RS12425 or (WP_000808352.1 or WGY_RS08170) | -
cytidine kinase (dATP:Cytidine) | Cytidine + dATP → CMP + dADP + H+ | cytosol | 2.7.1.48 | WGY_RS12425 or (WGY_RS08170 or WP_000808352.1) | -
cytidine kinase (dGTP:Cytidine) | Cytidine + dGTP → CMP + dGDP + H+ | cytosol | 2.7.1.48 | WGY_RS12425 or (WGY_RS08170 or WP_000808352.1) | -
cytidine kinase (dTTP:Cytidine) | Cytidine + dTTP → CMP + dTDP + H+ | cytosol | 2.7.1.48 | WGY_RS12425 or (WGY_RS08170 or WP_000808352.1) | -
uridine kinase (GTP:Uridine) | GTP + Uridine → GDP + H+ + UMP | cytosol | 2.7.1.48 | WGY_RS12425 or WP_001295424.1 or (WP_000808352.1 or WGY_RS08170) | -
uridine kinase (ITP:Uridine) | ITP(3-) + Uridine → H+ + IDP(3-) + UMP | cytosol | 2.7.1.48 | WGY_RS12425 or WP_001295424.1 or (WGY_RS08170 or WP_000808352.1) | -
uridine kinase (UTP:Uridine) | Uridine + UTP → H+ + UDP + UMP | cytosol | 2.7.1.48 | WGY_RS12425 or (WGY_RS08170 or WP_000808352.1) | -
uridine kinase (dCTP:Uridine) | dCTP + Uridine → dCDP + H+ + UMP | cytosol | 2.7.1.48 | WGY_RS12425 or (WP_000808352.1 or WGY_RS08170) | -
uridine kinase (dUTP:Uridine) | dUTP + Uridine → dUDP + H+ + UMP | cytosol | 2.7.1.48 | WGY_RS12425 or (WP_000808352.1 or WGY_RS08170) | -
uridine kinase (dATP:Uridine) | dATP + Uridine → dADP + H+ + UMP | cytosol | 2.7.1.48 | WGY_RS12425 or (WP_000808352.1 or WGY_RS08170) | -
uridine kinase (dGTP:Uridine) | dGTP + Uridine → dGDP + H+ + UMP | cytosol | 2.7.1.48 | WGY_RS12425 or (WP_000808352.1 or WGY_RS08170) | -
uridine kinase (dTTP:Uridine) | dTTP + Uridine → dTDP + H+ + UMP | cytosol | 2.7.1.48 | WGY_RS12425 or (WGY_RS08170 or WP_000808352.1) | -
yUMP synthetase | alpha-D-Ribose 5-phosphate + uracil ⇌ H2O + Pseudouridine 5-phosphate | cytosol | 4.2.1.70 | (WGY_RS06390 and WGY_RS11005) or (WGY_RS11660 and (WP_000846342.1 or WGY_RS17375) and WGY_RS22785 and (WP_000079112.1 or WGY_RS09420) and WGY_RS17130 and WGY_RS16350) | -

Subsystem: Pyrimidine synthesis